Cardiolipin Biosynthesis CL(i-13:0/a-17:0/i-24:0/a-15:0) (SMP0056218, PW057136)

Organism: Homo sapiens
Category: Metabolite Pathway / Disease

Reactions
1. NADH + Dihydroxyacetone phosphate + Hydrogen Ion => NAD + Glycerol 3-phosphate; catalysed by Glycerol-3-phosphate dehydrogenase [NAD(+)], cytoplasmic (GPD1)
2. Isotridecanoyl-CoA + Glycerol 3-phosphate => Coenzyme A + LPA(i-13:0/0:0); catalysed by Glycerol-3-phosphate acyltransferase 1, mitochondrial (GPAM)
3. Anteisoheptadecanoyl-CoA + LPA(i-13:0/0:0) => Coenzyme A + PA(i-13:0/a-17:0); catalysed by 1-acyl-sn-glycerol-3-phosphate acyltransferase epsilon (AGPAT5)
4. Cytidine triphosphate + PA(i-13:0/a-17:0) => CDP-DG(i-13:0/a-17:0) + Pyrophosphate; catalysed by Phosphatidate cytidylyltransferase 2 (CDS2); EC 2.7.7.41
5. CDP-DG(i-13:0/a-17:0) + Glycerol 3-phosphate => Cytidine monophosphate + PGP(i-13:0/a-17:0); catalysed by CDP-diacylglycerol--glycerol-3-phosphate 3-phosphatidyltransferase, mitochondrial (PGS1); EC 2.7.8.5
6. Water + PGP(i-13:0/a-17:0) => PG(i-13:0/a-17:0) + Phosphate; catalysed by Phosphatidylglycerophosphatase and protein-tyrosine phosphatase 1 (PTPMT1)
7. CDP-DG(i-24:0/a-15:0) + PG(i-13:0/a-17:0) => Cytidine monophosphate + CL(i-13:0/a-17:0/i-24:0/a-15:0); catalysed by Cardiolipin synthase (CRLS1)

Linked pathways
Glycolysis via Dihydroxyacetone phosphate

Proteins
Phosphatidate cytidylyltransferase 2 (CDS2, O95674); Cardiolipin synthase (CRLS1, Q9UJA2); CDP-diacylglycerol--glycerol-3-phosphate 3-phosphatidyltransferase, mitochondrial (PGS1, Q32NB8); Glycerol-3-phosphate acyltransferase 1, mitochondrial (GPAM, Q9HCL2); Glycerol-3-phosphate dehydrogenase [NAD(+)], cytoplasmic (GPD1, P21695); Phosphatidylglycerophosphatase and protein-tyrosine phosphatase 1 (PTPMT1, Q8WUK0); 1-acyl-sn-glycerol-3-phosphate acyltransferase epsilon (AGPAT5, Q9NUQ2)

Metabolites
Anteisoheptadecanoyl-CoA; CDP-DG(i-13:0/a-17:0); CDP-DG(i-24:0/a-15:0); CL(i-13:0/a-17:0/i-24:0/a-15:0); Coenzyme A; Cytidine monophosphate; Cytidine triphosphate; Dihydroxyacetone phosphate; Glycerol 3-phosphate; Hydrogen Ion; Isotridecanoyl-CoA; LPA(i-13:0/0:0); NAD; NADH; PA(i-13:0/a-17:0); PG(i-13:0/a-17:0); PGP(i-13:0/a-17:0); Phosphate; Pyrophosphate; Water

Description
Cardiolipin (CL) is an important component of the inner mitochondrial membrane where it constitutes about 20% of the total lipid composition. It is essential for the optimal function of numerous enzymes that are involved in mitochondrial energy metabolism. (Wikipedia) Cardiolipin biosynthesis occurs mainly in the mitochondria, but there also exists an alternative synthesis route for CDP-diacylglycerol that takes place in the endoplasmic reticulum. This second route may supplement this pathway. All membrane-localized enzymes are coloured dark green in the image. First, dihydroxyacetone phosphate (or glycerone phosphate) from glycolysis is used by the cytosolic enzyme glycerol-3-phosphate dehydrogenase [NAD(+)] to synthesize sn-glycerol 3-phosphate. Second, the mitochondrial outer membrane enzyme glycerol-3-phosphate acyltransferase esterifies an acyl-group to the sn-1 position of sn-glycerol 3-phosphate to form 1-acyl-sn-glycerol 3-phosphate (lysophosphatidic acid or LPA). Third, the enzyme 1-acyl-sn-glycerol-3-phosphate acyltransferase converts LPA into phosphatidic acid (PA or 1,2-diacyl-sn-glycerol 3-phosphate) by esterifying an acyl-group to the sn-2 position of the glycerol backbone. PA is then transferred to the inner mitochondrial membrane to continue cardiolipin synthesis. Fourth, magnesium-dependent phosphatidate cytidylyltransferase catalyzes the conversion of PA into CDP-diacylglycerol. Fifth, CDP-diacylglycerol--glycerol-3-phosphate 3-phosphatidyltransferase synthesizes phosphatidylglycerophosphate (PGP). Sixth, phosphatidylglycerophosphatase and protein-tyrosine phosphatase dephosphorylates PGP to form phosphatidylglycerol (PG). Last, cardiolipin synthase catalyzes the synthesis of cardiolipin by transferring a phosphatidyl group from a second CDP-diacylglycerol to PG. It requires a divalent metal cation cofactor. Newly synthesized cardiolipins undergo remodeling, a process carried out by the enzyme tafazzin. A mutated tafazzin gene disrupts this post-synthetic remodeling and causes Barth syndrome (BTHS), an X-linked human disease (PMID: 16973164). BTHS patients seem to lack acyl specificity and consequently, many potential cardiolipin species can exist (PMID: 16226238).

References
PMID 16678169, PMID 21173190, PMID 22409430, PMID 18238778, PMID 16460752, PMID 24549054, PMID 7772607, PMID 14702039, PMID 17974005